Reactions with no subsystem in Escherichia coli IAI39 (part 1 of 2)
Subsystem of KBase model GCF_000026345.1, a genome-scale metabolic model of Escherichia coli IAI39. It holds 221 reactions and 187 genes.

- ATP + CoA + fa6 → PPi + AMP + fa6coa in the cytosol. FACOAL160(ISO) (EC 6.2.1.3), encoded by ECIAI39_1248.
- fa6coa + 1-isohexadecanoyl-sn-glycerol 3-phosphate → CoA + H+ + 1,2-diisohexadecanoyl-sn-glycerol 3-phosphate in the cytosol. isohexadecanoyl-1-acylglycerol-3-phosphate O-acyltransferase (EC 2.3.1.51), encoded by ECIAI39_3511.
- CTP + 1,2-diisohexadecanoyl-sn-glycerol 3-phosphate ⇌ PPi + H+ + CDP-1,2-diisohexadecanoylglycerol in the cytosol. isohexadecanoyl-phosphatidate cytidylyltransferase (EC 2.7.7.41), encoded by ECIAI39_0178 and ECIAI39_1713.
- L-Serine + CDP-1,2-diisohexadecanoylglycerol → CMP + 2 H+ + Diisohexadecanoylphosphatidylserine in the cytosol. isohexadecanoyl-CDPdiacylglycerol-serine O-phosphatidyltransferase (EC 2.7.8.8), encoded by ECIAI39_2793.
- 2 H+ + Diisohexadecanoylphosphatidylserine ⇌ CO2 + Diisohexadecanoylphosphatidylethanolamine in the cytosol. isohexadecanoyl-phosphatidylserine decarboxylase (EC 4.1.1.65), encoded by ECIAI39_4625.
- Glycerol-3-phosphate + CDP-1,2-diisohexadecanoylglycerol ⇌ CMP + Diisohexadecanoylphosphatidylglycerophosphate in the cytosol. isohexadecanoyl-CDPdiacylglycerol:sn-glycerol-3-phosphate 3-phosphatidyltransferase (EC 2.7.8.5), encoded by ECIAI39_1712 and ECIAI39_1143.
- H2O + Diisohexadecanoylphosphatidylglycerophosphate → Phosphate + H+ + Diisohexadecanoylphosphatidylglycerol in the cytosol. isohexadecanoyl-Phosphatidylglycerophosphate phosphohydrolase (EC 3.1.3.27), encoded by ECIAI39_0258 or ECIAI39_1619.
- 2 Diisohexadecanoylphosphatidylglycerol ⇌ Glycerol + Isohexadecanoylcardiolipin (B. subtilis) in the cytosol. isohexadecanoyl-cardiolipin synthase, encoded by ECIAI39_1584 and ECIAI39_0765.
- 2 Phosphatidylglycerol dioctadecanoyl ⇌ Glycerol + Stearoylcardiolipin (B. subtilis) in the cytosol. stearoyl-cardiolipin synthase, encoded by ECIAI39_1584 and ECIAI39_0765.
- 2 Diisoheptadecanoylphosphatidylglycerol ⇌ Glycerol + Isoheptadecanoylcardiolipin (B. subtilis) in the cytosol. isoheptadecanoyl-cardiolipin synthase, encoded by ECIAI39_1584 and ECIAI39_0765.
- 2 Dianteisoheptadecanoylphosphatidylglycerol ⇌ Glycerol + Anteisoheptadecanoylcardiolipin (B. subtilis) in the cytosol. anteisoheptadecanoyl-cardiolipin synthase, encoded by ECIAI39_1584 and ECIAI39_0765.
- 2 Phosphatidylglycerol ditetradecanoyl ⇌ Glycerol + Myristoylcardiolipin (B. subtilis) in the cytosol. myristoyl-cardiolipin synthase, encoded by ECIAI39_1584 and ECIAI39_0765.
- 2 Diisopentadecanoylphosphatidylglycerol ⇌ Glycerol + Isopentadecanoylcardiolipin (B. subtilis) in the cytosol. isopentadecanoyl-cardiolipin synthase, encoded by ECIAI39_1584 and ECIAI39_0765.
- 2 Phosphatidylglycerol dihexadecanoyl ⇌ Glycerol + Palmitoylcardiolipin (B. subtilis) in the cytosol. palmitoyl-cardiolipin synthase, encoded by ECIAI39_1584 and ECIAI39_0765.
- 2 Diisotetradecanoylphosphatidylglycerol ⇌ Glycerol + Isotetradecanoylcardiolipin (B. subtilis) in the cytosol. isotetradecanoyl-cardiolipin synthase, encoded by ECIAI39_1584 and ECIAI39_0765.
- 2 Dianteisopentadecanoylphosphatidylglycerol ⇌ Glycerol + Anteisopentadecanoylcardiolipin (B. subtilis) in the cytosol. anteisopentadecanoyl-cardiolipin synthase, encoded by ECIAI39_1584 and ECIAI39_0765.
- 35.5403 H2O + 40.1102 ATP + 0.00309647 NAD + 0.00309647 NADP + 0.00309647 CoA + 0.00309647 FAD + 0.00309647 Pyridoxal phosphate + 0.00309647 S-Adenosyl-L-methionine + 0.219088 L-Glutamate + 0.00309647 Heme + 0.00309647 Mn2+ + 0.50987 Glycine + 0.00309647 Zn2+ + 0.427934 L-Alanine + 0.135407 GTP + 0.285438 L-Lysine + 0.200831 L-Aspartate + 0.00309647 GSH + 0.00309647 Sulfate + 0.246697 L-Arginine + 0.0841036 CTP + 0.219088 L-Glutamine + 0.179456 L-Serine + 0.00309647 TPP + 0.00309647 Cu2+ + 0.127801 L-Methionine + 0.0908319 UTP + 0.00309647 Ca2+ + 0.0472019 L-Tryptophan + 0.154519 L-Phenylalanine + 0.120677 L-Tyrosine + 0.0761465 L-Cysteine + 0.00309647 Tetrahydrofolate + 0.00309647 Cl- + 0.375389 L-Leucine + 0.0158283 dATP + 0.00309647 Putrescine + 0.0792636 L-Histidine + 0.184355 L-Proline + 0.200831 L-Asparagine + 0.00309647 Co2+ + 0.352233 L-Valine + 0.211073 L-Threonine + 0.00309647 Calomide + 0.00309647 10-Formyltetrahydrofolate + 0.00309647 K+ + 0.00309647 Riboflavin + 0.0162128 dGTP + 0.00309647 Mg + 0.00309647 Spermidine + 0.241799 L-Isoleucine + 0.00309647 5-Methyltetrahydrofolate + 0.0162128 dCTP + 0.0158283 TTP + 0.00309647 Siroheme + 0.0250106 Bactoprenyl diphosphate + 0.00309647 Fe2+ + 0.00309647 fe3 + 0.00309647 ACP + 0.00309647 2-Demethylmenaquinone 8 + 0.0250106 core oligosaccharide lipid A + 0.00309647 Menaquinone 8 + 0.010648 phosphatidylethanolamine dioctadecanoyl + 0.010648 Phosphatidylglycerol dioctadecanoyl + 0.00309647 Ubiquinone-8 + 0.0250106 Peptidoglycan polymer (n subunits) + 0.010648 Diisoheptadecanoylphosphatidylethanolamine + 0.010648 Dianteisoheptadecanoylphosphatidylethanolamine + 0.010648 Diisoheptadecanoylphosphatidylglycerol + 0.010648 Dianteisoheptadecanoylphosphatidylglycerol + 0.010648 Stearoylcardiolipin (B. subtilis) + 0.010648 Isoheptadecanoylcardiolipin (B. subtilis) + 0.010648 Anteisoheptadecanoylcardiolipin (B. subtilis) + Protein biosynthesis + DNA replication + RNA transcription → 40 ADP + 39.9969 Phosphate + 0.4846 PPi + 40 H+ + 0.00309647 Dimethylbenzimidazole + 0.00309647 Cobinamide + Biomass + 0.00309647 apo-ACP + 0.0250106 Peptidoglycan polymer (n-1 subunits) in the cytosol. GramNegativeBiomass auto biomass, no gene assigned.
- Undecaprenyl-diphospho-N-acetylmuramoyl--N-acetylglucosamine-L-ala-D-glu-meso-2-6-diaminopimeloyl-D-ala-D-ala + Peptidoglycan polymer (n-1 subunits) ⇌ Bactoprenyl diphosphate + Peptidoglycan polymer (n subunits) in the cytosol. Peptidoglycan subunit synthesis, encoded by ECIAI39_3874 and ECIAI39_0153.
- ATP + 1,2-Diisohexadecanoyl-sn-glycerol ⇌ ADP + 1,2-diisohexadecanoyl-sn-glycerol 3-phosphate in the cytosol. isohexadecanoyl-Diacylglycerol kinase (EC 2.7.1.107), encoded by ECIAI39_4463.
- Glycerol-3-phosphate + fa6coa → CoA + 1-isohexadecanoyl-sn-glycerol 3-phosphate in the cytosol. isohexadecanoyl-glycerol-3-phosphate O-acyltransferase (EC 2.3.1.15), encoded by ECIAI39_4462 or (ECIAI39_3555 and ECIAI39_2071).
- CoA + 2 H+ + 14-methyl-pentadecanoyl-ACP ⇌ fa6coa + ACP in the cytosol. 14-methyl-pentadecanoyl-ACP:[acyl-carrier-protein] transferase (EC 2.3.1.0), encoded by ECIAI39_2069.
- CoA + Myristoyl-ACP ⇌ Myristoyl-CoA + ACP in the cytosol. [Acyl-carrier-protein] acetyltransferase, encoded by ECIAI39_2069.
- Glycerol-3-phosphate + Myristoyl-CoA → CoA + 1-tetradecanoyl-sn-glycerol 3-phosphate in the cytosol. myristoyl-glycerol-3-phosphate O-acyltransferase (EC 2.3.1.15), encoded by ECIAI39_4462 or (ECIAI39_3555 and ECIAI39_2071).
- H+ + Myristoyl-CoA + 1-tetradecanoyl-sn-glycerol 3-phosphate → CoA + 1,2-ditetradecanoyl-sn-glycerol 3-phosphate in the cytosol. myristoyl-1-acylglycerol-3-phosphate O-acyltransferase (EC 2.3.1.51), encoded by ECIAI39_3511.
- CoA + H+ + Octodecanoyl-ACP ⇌ strcoa + ACP in the cytosol. stearyl-ACP:[acyl-carrier-protein] transferase (EC 2.3.1.3), encoded by ECIAI39_2069.
- H+ + strcoa + 1-octadecanoyl-sn-glycerol 3-phosphate → CoA + 1,2-dioctadecanoyl-sn-glycerol 3-phosphate in the cytosol. stearoyl-1-acylglycerol-3-phosphate O-acyltransferase (EC 2.3.1.51), encoded by ECIAI39_3511.
- CoA + 2 H+ + 13-methyl-tetra-decanoyl-ACP ⇌ fa3coa + ACP in the cytosol. 13-methyl-tetra-decanoyl-ACP:[acyl-carrier-protein] transferase (EC 2.3.1.0), encoded by ECIAI39_2069.
- Glycerol-3-phosphate + fa3coa → CoA + 1-isopentadecanoyl-sn-glycerol 3-phosphate in the cytosol. isopentadecanoyl-glycerol-3-phosphate O-acyltransferase (EC 2.3.1.15), encoded by ECIAI39_4462 or (ECIAI39_3555 and ECIAI39_2071).
- fa3coa + 1-isopentadecanoyl-sn-glycerol 3-phosphate → CoA + H+ + 1,2-diisopentadecanoyl-sn-glycerol 3-phosphate in the cytosol. isopentadecanoyl-1-acylglycerol-3-phosphate O-acyltransferase (EC 2.3.1.51), encoded by ECIAI39_3511.
- ATP + 1,2-Diisopentadecanoyl-sn-glycerol ⇌ ADP + 1,2-diisopentadecanoyl-sn-glycerol 3-phosphate in the cytosol. isopentadecanoyl-Diacylglycerol kinase (EC 2.7.1.107), encoded by ECIAI39_4463.
- CTP + 1,2-diisopentadecanoyl-sn-glycerol 3-phosphate ⇌ PPi + H+ + CDP-1,2-diisopentadecanoylglycerol in the cytosol. isopentadecanoyl-phosphatidate cytidylyltransferase (EC 2.7.7.41), encoded by ECIAI39_0178 and ECIAI39_1713.
- Glycerol-3-phosphate + CDP-1,2-diisopentadecanoylglycerol ⇌ CMP + Diisopentadecanoylphosphatidylglycerophosphate in the cytosol. isopentadecanoyl-CDPdiacylglycerol:sn-glycerol-3-phosphate 3-phosphatidyltransferase (EC 2.7.8.5), encoded by ECIAI39_1712 and ECIAI39_1143.
- H2O + Diisopentadecanoylphosphatidylglycerophosphate → Phosphate + H+ + Diisopentadecanoylphosphatidylglycerol in the cytosol. isopentadecanoyl-Phosphatidylglycerophosphate phosphohydrolase (EC 3.1.3.27), encoded by ECIAI39_0258 or ECIAI39_1619.
- L-Serine + CDP-1,2-diisopentadecanoylglycerol → CMP + 2 H+ + Diisopentadecanoylphosphatidylserine in the cytosol. isopentadecanoyl-CDPdiacylglycerol-serine O-phosphatidyltransferase (EC 2.7.8.8), encoded by ECIAI39_2793.
- 2 H+ + Diisopentadecanoylphosphatidylserine ⇌ CO2 + Diisopentadecanoylphosphatidylethanolamine in the cytosol. isopentadecanoyl-phosphatidylserine decarboxylase (EC 4.1.1.65), encoded by ECIAI39_4625.
- 2-Methylbutyryl-CoA + ACP ⇌ CoA + H+ + 2-methylbutyryl-ACP in the cytosol. 2-methylbutanoyl-CoA:[acyl-carrier-protein] transferase (EC 2.3.1.0), encoded by ECIAI39_2069.
- Malonyl-acyl-carrierprotein- + 2-methylbutyryl-ACP → CO2 + ACP + 4-methyl-3-oxo-hexanoyl-ACP in the cytosol. 4-methyl-3-oxo-hexanoyl-ACP:malonyl-[acyl-carrier-protein] C-acyltransferase (decarboxylating) (EC 2.3.1.0), encoded by ECIAI39_2066 and ECIAI39_2070.
- Isobutyryl-CoA + ACP ⇌ CoA + H+ + isobutyryl-ACP in the cytosol. 2-methylpropionyl-CoA:[acyl-carrier-protein] transferase (EC 2.3.1.0), encoded by ECIAI39_2069.
- Malonyl-acyl-carrierprotein- + isobutyryl-ACP → CO2 + ACP + 4-methyl-3-oxo-pentanoyl-ACP in the cytosol. 2-methylpropionyl-ACP:malonyl-[acyl-carrier-protein] C-acyltransferase (decarboxylating) (EC 2.3.1.0), encoded by ECIAI39_2066 and ECIAI39_2070.
- CoA + 2 H+ + 14-methyl-hexa-decanoyl-ACP ⇌ fa12coa + ACP in the cytosol. 14-methyl-hexa-decanoyl-ACP:[acyl-carrier-protein] transferase (EC 2.3.1.0), encoded by ECIAI39_2069.
- fa12coa + 1-anteisoheptadecanoyl-sn-glycerol 3-phosphate → CoA + H+ + 1,2-dianteisoheptadecanoyl-sn-glycerol 3-phosphate in the cytosol. anteisoheptadecanoyl-1-acylglycerol-3-phosphate O-acyltransferase (EC 2.3.1.51), encoded by ECIAI39_3511.
- ATP + 1,2-Dianteisoheptadecanoyl-sn-glycerol ⇌ ADP + 1,2-dianteisoheptadecanoyl-sn-glycerol 3-phosphate in the cytosol. anteisoheptadecanoyl-Diacylglycerol kinase (EC 2.7.1.107), encoded by ECIAI39_4463.
- CTP + 1,2-dianteisoheptadecanoyl-sn-glycerol 3-phosphate ⇌ PPi + H+ + CDP-1,2-dianteisoheptadecanoylglycerol in the cytosol. anteisoheptadecanoyl-phosphatidate cytidylyltransferase (EC 2.7.7.41), encoded by ECIAI39_0178 and ECIAI39_1713.
- L-Serine + CDP-1,2-dianteisoheptadecanoylglycerol → CMP + 2 H+ + Dianteisoheptadecanoylphosphatidylserine in the cytosol. anteisoheptadecanoyl-CDPdiacylglycerol-serine O-phosphatidyltransferase (EC 2.7.8.8), encoded by ECIAI39_2793.
- 2 H+ + Dianteisoheptadecanoylphosphatidylserine ⇌ CO2 + Dianteisoheptadecanoylphosphatidylethanolamine in the cytosol. anteisoheptadecanoyl-phosphatidylserine decarboxylase (EC 4.1.1.65), encoded by ECIAI39_4625.
- Glycerol-3-phosphate + CDP-1,2-dianteisoheptadecanoylglycerol ⇌ CMP + Dianteisoheptadecanoylphosphatidylglycerophosphate in the cytosol. anteisoheptadecanoyl-CDPdiacylglycerol:sn-glycerol-3-phosphate 3-phosphatidyltransferase (EC 2.7.8.5), encoded by ECIAI39_1712 and ECIAI39_1143.
- H2O + Dianteisoheptadecanoylphosphatidylglycerophosphate → Phosphate + H+ + Dianteisoheptadecanoylphosphatidylglycerol in the cytosol. anteisoheptadecanoyl-Phosphatidylglycerophosphate phosphohydrolase (EC 3.1.3.27), encoded by ECIAI39_0258 or ECIAI39_1619.
- Glycerol-3-phosphate + fa12coa → CoA + 1-anteisoheptadecanoyl-sn-glycerol 3-phosphate in the cytosol. anteisoheptadecanoyl-glycerol-3-phosphate O-acyltransferase (EC 2.3.1.15), encoded by ECIAI39_4462 or (ECIAI39_3555 and ECIAI39_2071).
- CoA + 2 H+ + 12-methyl-tetra-decanoyl-ACP ⇌ fa4coa + ACP in the cytosol. 12-methyl-tetra-decanoyl-ACP:[acyl-carrier-protein] transferase (EC 2.3.1.0), encoded by ECIAI39_2069.
- Glycerol-3-phosphate + fa4coa → CoA + 1-anteisopentadecanoyl-sn-glycerol 3-phosphate in the cytosol. anteisopentadecanoyl-glycerol-3-phosphate O-acyltransferase (EC 2.3.1.15), encoded by ECIAI39_4462 or (ECIAI39_3555 and ECIAI39_2071).
- fa4coa + 1-anteisopentadecanoyl-sn-glycerol 3-phosphate → CoA + H+ + 1,2-dianteisopentadecanoyl-sn-glycerol 3-phosphate in the cytosol. anteisopentadecanoyl-1-acylglycerol-3-phosphate O-acyltransferase (EC 2.3.1.51), encoded by ECIAI39_3511.
- CTP + 1,2-dianteisopentadecanoyl-sn-glycerol 3-phosphate ⇌ PPi + H+ + CDP-1,2-dianteisopentadecanoylglycerol in the cytosol. anteisopentadecanoyl-phosphatidate cytidylyltransferase (EC 2.7.7.41), encoded by ECIAI39_0178 and ECIAI39_1713.
- L-Serine + CDP-1,2-dianteisopentadecanoylglycerol → CMP + 2 H+ + Dianteisopentadecanoylphosphatidylserine in the cytosol. anteisopentadecanoyl-CDPdiacylglycerol-serine O-phosphatidyltransferase (EC 2.7.8.8), encoded by ECIAI39_2793.
- 2 H+ + Dianteisopentadecanoylphosphatidylserine ⇌ CO2 + Dianteisopentadecanoylphosphatidylethanolamine in the cytosol. anteisopentadecanoyl-phosphatidylserine decarboxylase (EC 4.1.1.65), encoded by ECIAI39_4625.
- Glycerol-3-phosphate + CDP-1,2-dianteisopentadecanoylglycerol ⇌ CMP + Dianteisopentadecanoylphosphatidylglycerophosphate in the cytosol. anteisopentadecanoyl-CDPdiacylglycerol:sn-glycerol-3-phosphate 3-phosphatidyltransferase (EC 2.7.8.5), encoded by ECIAI39_1712 and ECIAI39_1143.
- H2O + Dianteisopentadecanoylphosphatidylglycerophosphate → Phosphate + H+ + Dianteisopentadecanoylphosphatidylglycerol in the cytosol. anteisopentadecanoyl-Phosphatidylglycerophosphate phosphohydrolase (EC 3.1.3.27), encoded by ECIAI39_0258 or ECIAI39_1619.
- ATP + 1,2-Dianteisopentadecanoyl-sn-glycerol ⇌ ADP + 1,2-dianteisopentadecanoyl-sn-glycerol 3-phosphate in the cytosol. anteisopentadecanoyl-Diacylglycerol kinase (EC 2.7.1.107), encoded by ECIAI39_4463.
- CoA + 2 H+ + 12-methyl-tridecanoyl-ACP ⇌ fa1coa + ACP in the cytosol. 12-methyl-tridecanoyl-ACP:[acyl-carrier-protein] transferase (EC 2.3.1.0), encoded by ECIAI39_2069.
- fa1coa + 1-isotetradecanoyl-sn-glycerol 3-phosphate → CoA + H+ + 1,2-diisotetradecanoyl-sn-glycerol 3-phosphate in the cytosol. isotetradecanoyl-1-acylglycerol-3-phosphate O-acyltransferase (EC 2.3.1.51), encoded by ECIAI39_3511.
- CTP + 1,2-diisotetradecanoyl-sn-glycerol 3-phosphate ⇌ PPi + H+ + CDP-1,2-diisotetradecanoylglycerol in the cytosol. isotetradecanoyl-phosphatidate cytidylyltransferase (EC 2.7.7.41), encoded by ECIAI39_0178 and ECIAI39_1713.
- L-Serine + CDP-1,2-diisotetradecanoylglycerol → CMP + 2 H+ + Diisotetradecanoylphosphatidylserine in the cytosol. isotetradecanoyl-CDPdiacylglycerol-serine O-phosphatidyltransferase (EC 2.7.8.8), encoded by ECIAI39_2793.
- 2 H+ + Diisotetradecanoylphosphatidylserine ⇌ CO2 + Diisotetradecanoylphosphatidylethanolamine in the cytosol. isotetradecanoyl-phosphatidylserine decarboxylase (EC 4.1.1.65), encoded by ECIAI39_4625.
- Glycerol-3-phosphate + CDP-1,2-diisotetradecanoylglycerol ⇌ CMP + Diisotetradecanoylphosphatidylglycerophosphate in the cytosol. isotetradecanoyl-CDPdiacylglycerol:sn-glycerol-3-phosphate 3-phosphatidyltransferase (EC 2.7.8.5), encoded by ECIAI39_1712 and ECIAI39_1143.
- H2O + Diisotetradecanoylphosphatidylglycerophosphate → Phosphate + H+ + Diisotetradecanoylphosphatidylglycerol in the cytosol. isotetradecanoyl-Phosphatidylglycerophosphate phosphohydrolase (EC 3.1.3.27), encoded by ECIAI39_0258 or ECIAI39_1619.
- ATP + 1,2-Diisotetradecanoyl-sn-glycerol ⇌ ADP + 1,2-diisotetradecanoyl-sn-glycerol 3-phosphate in the cytosol. isotetradecanoyl-Diacylglycerol kinase (EC 2.7.1.107), encoded by ECIAI39_4463.
- Glycerol-3-phosphate + fa1coa → CoA + 1-isotetradecanoyl-sn-glycerol 3-phosphate in the cytosol. isotetradecanoyl-glycerol-3-phosphate O-acyltransferase (EC 2.3.1.15), encoded by ECIAI39_4462 or (ECIAI39_3555 and ECIAI39_2071).
- CoA + 2 H+ + 15-methyl-hexa-decanoyl-ACP ⇌ fa11coa + ACP in the cytosol. 15-methyl-hexa-decanoyl-ACP:[acyl-carrier-protein] transferase (EC 2.3.1.0), encoded by ECIAI39_2069.
- Glycerol-3-phosphate + fa11coa → CoA + 1-isoheptadecanoyl-sn-glycerol 3-phosphate in the cytosol. isoheptadecanoyl-glycerol-3-phosphate O-acyltransferase (EC 2.3.1.15), encoded by ECIAI39_4462 or (ECIAI39_3555 and ECIAI39_2071).
- fa11coa + 1-isoheptadecanoyl-sn-glycerol 3-phosphate → CoA + H+ + 1,2-diisoheptadecanoyl-sn-glycerol 3-phosphate in the cytosol. isoheptadecanoyl-1-acylglycerol-3-phosphate O-acyltransferase (EC 2.3.1.51), encoded by ECIAI39_3511.
- ATP + 1,2-Diisoheptadecanoyl-sn-glycerol ⇌ ADP + 1,2-diisoheptadecanoyl-sn-glycerol 3-phosphate in the cytosol. isoheptadecanoyl-Diacylglycerol kinase (EC 2.7.1.107), encoded by ECIAI39_4463.
- CTP + 1,2-diisoheptadecanoyl-sn-glycerol 3-phosphate ⇌ PPi + H+ + CDP-1,2-diisoheptadecanoylglycerol in the cytosol. isoheptadecanoyl-phosphatidate cytidylyltransferase (EC 2.7.7.41), encoded by ECIAI39_0178 and ECIAI39_1713.
- L-Serine + CDP-1,2-diisoheptadecanoylglycerol → CMP + 2 H+ + Diisoheptadecanoylphosphatidylserine in the cytosol. isoheptadecanoyl-CDPdiacylglycerol-serine O-phosphatidyltransferase (EC 2.7.8.8), encoded by ECIAI39_2793.
- 2 H+ + Diisoheptadecanoylphosphatidylserine ⇌ CO2 + Diisoheptadecanoylphosphatidylethanolamine in the cytosol. isoheptadecanoyl-phosphatidylserine decarboxylase (EC 4.1.1.65), encoded by ECIAI39_4625.
- Glycerol-3-phosphate + CDP-1,2-diisoheptadecanoylglycerol ⇌ CMP + Diisoheptadecanoylphosphatidylglycerophosphate in the cytosol. isoheptadecanoyl-CDPdiacylglycerol:sn-glycerol-3-phosphate 3-phosphatidyltransferase (EC 2.7.8.5), encoded by ECIAI39_1712 and ECIAI39_1143.
- H2O + Diisoheptadecanoylphosphatidylglycerophosphate → Phosphate + H+ + Diisoheptadecanoylphosphatidylglycerol in the cytosol. isoheptadecanoyl-Phosphatidylglycerophosphate phosphohydrolase (EC 3.1.3.27), encoded by ECIAI39_0258 or ECIAI39_1619.
- Isovaleryl-CoA + ACP ⇌ CoA + H+ + isovaleryl-ACP in the cytosol. 3-methylbutanoyl-CoA:[acyl-carrier-protein] transferase (EC 2.3.1.0), encoded by ECIAI39_2069.
- Malonyl-acyl-carrierprotein- + isovaleryl-ACP → CO2 + ACP + 5-methyl-3-oxo-hexanoyl-ACP in the cytosol. 3-methylbutanoyl-ACP:malonyl-[acyl-carrier-protein] C-acyltransferase (decarboxylating) (EC 2.3.1.0), encoded by ECIAI39_2066 and ECIAI39_2070.
- NADPH + H+ + 5-methyl-3-oxo-hexanoyl-ACP ⇌ NADP + 5-methyl-3-hydroxy-hexanoyl-ACP in the cytosol. 5-methyl-3-oxo-hexanoyl-ACP:NADP+ oxidoreductase (EC 1.1.1.0), encoded by ECIAI39_2068 and ECIAI39_4674 and ECIAI39_0671.
- 5-methyl-3-hydroxy-hexanoyl-ACP → H2O + 5-methyl-trans-hex-2-enoyl-ACP in the cytosol. 5-methyl-3-hydroxy-hexanoyl-ACP hydro-lyase (EC 4.2.1.0), no gene assigned.
- NADH + H+ + 5-methyl-trans-hex-2-enoyl-ACP → NAD + 5-methyl-hexanoyl-ACP in the cytosol. 5-methyl-trans-hex-2-enoyl-ACP:NAD+ oxidoreductase (A-specific) (EC 1.3.1.0), encoded by ECIAI39_1630.
- Malonyl-acyl-carrierprotein- + 5-methyl-hexanoyl-ACP → CO2 + ACP + 7-methyl-3-oxo-octanoyl-ACP in the cytosol. 5-methyl-hexanoyl-ACP:malonyl-[acyl-carrier-protein] C-acyltransferase (decarboxylating) (EC 2.3.1.0), encoded by ECIAI39_2066 and ECIAI39_2070.
- NADPH + H+ + 7-methyl-3-oxo-octanoyl-ACP ⇌ NADP + 7-methyl-3-hydroxy-octanoyl-ACP in the cytosol. 7-methyl-3-oxo-octanoyl-ACP:NADP+ oxidoreductase (EC 1.1.1.0), encoded by ECIAI39_2068 and ECIAI39_4674 and ECIAI39_0671.
- 7-methyl-3-hydroxy-octanoyl-ACP → H2O + 7-methyl-trans-oct-2-enoyl-ACP in the cytosol. 7-methyl-3-hydroxy-octanoyl-ACP hydro-lyase (EC 4.2.1.0), no gene assigned.
- NADH + H+ + 7-methyl-trans-oct-2-enoyl-ACP → NAD + 7-methyl-octanoyl-ACP in the cytosol. 7-methyl-trans-oct-2-enoyl-ACP:NAD+ oxidoreductase (A-specific) (EC 1.3.1.0), encoded by ECIAI39_1630.
- Malonyl-acyl-carrierprotein- + 7-methyl-octanoyl-ACP → CO2 + ACP + 9-methyl-3-oxo-decanoyl-ACP in the cytosol. 7-methyl-octanoyl-ACP:malonyl-[acyl-carrier-protein] C-acyltransferase (decarboxylating) (EC 2.3.1.0), encoded by ECIAI39_2066 and ECIAI39_2070.
- NADPH + H+ + 9-methyl-3-oxo-decanoyl-ACP ⇌ NADP + 9-methyl-3-hydroxy-decanoyl-ACP in the cytosol. 9-methyl-3-oxo-decanoyl-ACP:NADP+ oxidoreductase (EC 1.1.1.0), encoded by ECIAI39_2068 and ECIAI39_4674 and ECIAI39_0671.
- 9-methyl-3-hydroxy-decanoyl-ACP → H2O + 9-methyl-trans-dec-2-enoyl-ACP in the cytosol. 9-methyl-3-hydroxy-decanoyl-ACP hydro-lyase (EC 4.2.1.0), no gene assigned.
- NADH + H+ + 9-methyl-trans-dec-2-enoyl-ACP → NAD + 9-methyl-decanoyl-ACP in the cytosol. 9-methyl-trans-dec-2-enoyl-ACP:NAD+ oxidoreductase (A-specific) (EC 1.3.1.0), encoded by ECIAI39_1630.
- Malonyl-acyl-carrierprotein- + 9-methyl-decanoyl-ACP → CO2 + ACP + 11-methyl-3-oxo-dodecanoyl-ACP in the cytosol. 9-methyl-decanoyl-ACP:malonyl-[acyl-carrier-protein] C-acyltransferase (decarboxylating) (EC 2.3.1.0), encoded by ECIAI39_2066 and ECIAI39_2070.
- NADPH + H+ + 11-methyl-3-oxo-dodecanoyl-ACP ⇌ NADP + 11-methyl-3-hydroxy-dodecanoyl-ACP in the cytosol. 11-methyl-3-oxo-dodecanoyl-ACP:NADP+ oxidoreductase (EC 1.1.1.0), encoded by ECIAI39_2068 and ECIAI39_4674 and ECIAI39_0671.
- 11-methyl-3-hydroxy-dodecanoyl-ACP → H2O + 11-methyl-trans-dodec-2-enoyl-ACP in the cytosol. 11-methyl-3-hydroxy-dodecanoyl-ACP hydro-lyase (EC 4.2.1.0), no gene assigned.
- NADH + H+ + 11-methyl-trans-dodec-2-enoyl-ACP → NAD + 11-methyl-dodecanoyl-ACP in the cytosol. 11-methyl-trans-dodec-2-enoyl-ACP:NAD+ oxidoreductase (A-specific) (EC 1.3.1.0), encoded by ECIAI39_1630.
- Malonyl-acyl-carrierprotein- + 11-methyl-dodecanoyl-ACP → CO2 + ACP + 13-methyl-3-oxo-tetra-decanoyl-ACP in the cytosol. 11-methyl-dodecanoyl-ACP:malonyl-[acyl-carrier-protein] C-acyltransferase (decarboxylating) (EC 2.3.1.0), encoded by ECIAI39_2066 and ECIAI39_2070.
- NADPH + H+ + 13-methyl-3-oxo-tetra-decanoyl-ACP ⇌ NADP + 13-methyl-3-hydroxy-tetra-decanoyl-ACP in the cytosol. 13-methyl-3-oxo-tetra-decanoyl-ACP:NADP+ oxidoreductase (EC 1.1.1.0), encoded by ECIAI39_2068 and ECIAI39_4674 and ECIAI39_0671.
- 13-methyl-3-hydroxy-tetra-decanoyl-ACP → H2O + 13-methyl-trans-tetra-dec-2-enoyl-ACP in the cytosol. 13-methyl-3-hydroxy-tetra-decanoyl-ACP hydro-lyase (EC 4.2.1.0), no gene assigned.
- NADH + H+ + 13-methyl-trans-tetra-dec-2-enoyl-ACP → NAD + 13-methyl-tetra-decanoyl-ACP in the cytosol. 13-methyl-trans-tetra-dec-2-enoyl-ACP:NAD+ oxidoreductase (A-specific) (EC 1.3.1.0), encoded by ECIAI39_1630.
- Malonyl-acyl-carrierprotein- + 13-methyl-tetra-decanoyl-ACP → CO2 + ACP + 15-methyl-3-oxo-hexa-decanoyl-ACP in the cytosol. 13-methyl-tetra-decanoyl-ACP:malonyl-[acyl-carrier-protein] C-acyltransferase (decarboxylating) (EC 2.3.1.0), encoded by ECIAI39_2066 and ECIAI39_2070.
- NADPH + H+ + 15-methyl-3-oxo-hexa-decanoyl-ACP ⇌ NADP + 15-methyl-3-hydroxy-hexa-decanoyl-ACP in the cytosol. 15-methyl-3-oxo-hexa-decanoyl-ACP:NADP+ oxidoreductase (EC 1.1.1.0), encoded by ECIAI39_2068 and ECIAI39_4674 and ECIAI39_0671.
- 15-methyl-3-hydroxy-hexa-decanoyl-ACP → H2O + 15-methyl-trans-hexa-dec-2-enoyl-ACP in the cytosol. 15-methyl-3-hydroxy-hexa-decanoyl-ACP hydro-lyase (EC 4.2.1.0), no gene assigned.
- NADH + H+ + 15-methyl-trans-hexa-dec-2-enoyl-ACP → NAD + 15-methyl-hexa-decanoyl-ACP in the cytosol. 15-methyl-trans-hexa-dec-2-enoyl-ACP:NAD+ oxidoreductase (A-specific) (EC 1.3.1.0), encoded by ECIAI39_1630.
- NADPH + H+ + 4-methyl-3-oxo-pentanoyl-ACP ⇌ NADP + 4-methyl-3-hydroxy-pentanoyl-ACP in the cytosol. 4-methyl-3-oxo-pentanoyl-ACP:NADP+ oxidoreductase (EC 1.1.1.0), encoded by ECIAI39_4674 and ECIAI39_2068 and ECIAI39_0671.
- NADPH + H+ + 4-methyl-3-oxo-hexanoyl-ACP ⇌ NADP + 4-methyl-3-hydroxy-hexanoyl-ACP in the cytosol. 4-methyl-3-oxo-hexanoyl-ACP:NADP+ oxidoreductase (EC 1.1.1.0), encoded by ECIAI39_2068 and ECIAI39_4674 and ECIAI39_0671.
- 4-methyl-3-hydroxy-hexanoyl-ACP → H2O + 4-methyl-trans-hex-2-enoyl-ACP in the cytosol. 4-methyl-3-hydroxy-hexanoyl-ACP hydro-lyase (EC 4.2.1.0), no gene assigned.
- NADH + H+ + 4-methyl-trans-hex-2-enoyl-ACP → NAD + 4-methyl-hexanoyl-ACP in the cytosol. 4-methyl-trans-hex-2-enoyl-ACP:NAD+ oxidoreductase (A-specific) (EC 1.3.1.0), encoded by ECIAI39_1630.
- Malonyl-acyl-carrierprotein- + 4-methyl-hexanoyl-ACP → CO2 + ACP + 6-methyl-3-oxo-octanoyl-ACP in the cytosol. 4-methyl-hexanoyl-ACP:malonyl-[acyl-carrier-protein] C-acyltransferase (decarboxylating) (EC 2.3.1.0), encoded by ECIAI39_2066 and ECIAI39_2070.
- NADPH + H+ + 6-methyl-3-oxo-octanoyl-ACP ⇌ NADP + 6-methyl-3-hydroxy-octanoyl-ACP in the cytosol. 6-methyl-3-oxo-octanoyl-ACP:NADP+ oxidoreductase (EC 1.1.1.0), encoded by ECIAI39_4674 and ECIAI39_2068 and ECIAI39_0671.
- 6-methyl-3-hydroxy-octanoyl-ACP → H2O + 6-methyl-trans-oct-2-enoyl-ACP in the cytosol. 6-methyl-3-hydroxy-octanoyl-ACP hydro-lyase (EC 4.2.1.0), no gene assigned.
- NADH + H+ + 6-methyl-trans-oct-2-enoyl-ACP → NAD + 6-methyl-octanoyl-ACP in the cytosol. 6-methyl-trans-oct-2-enoyl-ACP:NAD+ oxidoreductase (A-specific) (EC 1.3.1.0), encoded by ECIAI39_1630.